Lactobacillus sakei strain RI-496 (Tjmoutinho/Lactobacillus), a genome-scale metabolic model of Latilactobacillus sakei: subsystems with one or two reactions
The model file names no subsystems; reactions are grouped by the subsystem or pathway that their identifiers have in BiGG, VMH, KEGG or MetaCyc, so a group may be only a fragment of its pathway.

Biosynthesis of siderophore group nonribosomal peptides
1. Isochorismate pyruvate-hydrolase (rxn02177_c), EC 3.3.2.1
   H2O + Isochorismate -> Pyruvate + 2,3-Dihydroxy-2,3-dihydrobenzoate  (cytosol)
   Genes: 1599__SBML_DOT?SBML_DOT__peg_._475

glycerol-3-phosphate to cytochrome bo oxidase electron transfer
1. sn-glycerol 3-phosphate:ubiquinone-8 oxidoreductase (rxn08556_c), EC 1.1.5.3, 1.1.99.5
   Glycerol-3-phosphate + Ubiquinone-8 -> Glycerone-phosphate + Ubiquinol-8  (cytosol)
   Genes: 1599__SBML_DOT?SBML_DOT__peg_._1533
2. anaerobic glycerol-3-phosphate dehydrogenase (rxn08558_c), EC 1.1.5.3, 1.1.99.5
   Glycerol-3-phosphate + 2-Demethylmenaquinone 8 -> Glycerone-phosphate + 2-Demethylmenaquinol 8  (cytosol)
   Genes: 1599__SBML_DOT?SBML_DOT__peg_._1533

superpathway of (Kdo)2-lipid A biosynthesis
1. D-arabinose-5-phosphate aldose-ketose-isomerase (rxn01117_c), EC 5.3.1.13
   D-Arabinose5-phosphate <-> D-Ribulose5-phosphate  (cytosol)
   Genes: 1599__SBML_DOT?SBML_DOT__peg_._723

(aminomethyl)phosphonate degradation
1. diphosphate phosphohydrolase (rxn00001_c), EC 3.6.1.1
   H2O + PPi -> 2 Phosphate + H+  (cytosol)
   Genes: 1599__SBML_DOT?SBML_DOT__peg_._85

Vitamin B6 metabolism
1. D-erythrose 4-phosphate:NAD+ oxidoreductase (rxn01331_c), EC 1.2.1.72
   H2O + NAD + D-Erythrose4-phosphate -> NADH + 2 H+ + 4-Phosphoerythronate  (cytosol)
   Genes: 1599__SBML_DOT?SBML_DOT__peg_._1577
2. Pyridoxal 5-phosphate synthase (rxn05144_c)
   L-Glutamine + Glyceraldehyde3-phosphate + D-Ribulose5-phosphate -> 3 H2O + Phosphate + Pyridoxal phosphate + L-Glutamate + H+  (cytosol)

beta-Alanine metabolism
1. N-Acetyl-beta-alanine amidohydrolase (rxn00658_c), EC 3.5.1.21
   H2O + N-Acetyl-beta-alanine <-> Acetate + beta-Alanine  (cytosol)
   Genes: 1599__SBML_DOT?SBML_DOT__peg_._830

Ascorbate and aldarate metabolism
1. galactarate hydro-lyase (5-dehydro-4-deoxy-D-glucarate-forming) (rxn03887_c), EC 4.2.1.42
   D-Mucic acid -> H2O + 5-Dehydro-4-deoxy-D-glucarate  (cytosol)
   Genes: 1599__SBML_DOT?SBML_DOT__peg_._1215 or 1599__SBML_DOT?SBML_DOT__peg_._1229
2. rxn07493 (rxn07493_c), EC 2.7.7.-, 2.7.7.69
   Phosphate + H+ + GDP-L-galactose <-> GDP + L-Galactose 1-phosphate  (cytosol)
   Genes: 1599__SBML_DOT?SBML_DOT__peg_._127

Taurine and hypotaurine metabolism
1. ATP:acetate phosphotransferase (rxn00225_c), EC 2.7.2.1, 2.7.2.15
   ATP + Acetate <-> ADP + Acetylphosphate  (cytosol)
   Genes: 1599__SBML_DOT?SBML_DOT__peg_._1786 or 1599__SBML_DOT?SBML_DOT__peg_._347 or 1599__SBML_DOT?SBML_DOT__peg_._984
2. acetyl-CoA:phosphate acetyltransferase (rxn00173_c), EC 2.3.1.8
   Phosphate + Acetyl-CoA <-> CoA + Acetylphosphate  (cytosol)
   Genes: 1599__SBML_DOT?SBML_DOT__peg_._301

2-deoxy-D-glucose 6-phosphate degradation
1. 2-deoxy-D-gluconate 3-dehydrogenase (rxn02842_c), EC 1.1.1.125
   NAD + 2-Deoxy-D-gluconate <-> NADH + H+ + 3-Dehydro-2-deoxy-D-gluconate  (cytosol)
   Genes: 1599__SBML_DOT?SBML_DOT__peg_._722

Inositol phosphate metabolism
1. 1D-myo-Inositol 1-phosphate phosphohydrolase (rxn00881_c), EC 3.1.3.25
   H2O + Inositol 1-phosphate -> Phosphate + L-Inositol  (cytosol)
   Genes: 1599__SBML_DOT?SBML_DOT__peg_._1125
2. 1D-myo-Inositol 4-phosphate phosphohydrolase (rxn00882_c), EC 3.1.3.25
   H2O + Inositol 4-phosphate -> Phosphate + L-Inositol  (cytosol)
   Genes: 1599__SBML_DOT?SBML_DOT__peg_._1125

pyruvate fermentation to opines
1. N-(D-1-carboxyethyl)-beta-alanine:NAD+ oxidoreductase (beta-alanine-forming) (rxn00655_c), EC 1.5.1.26
   H2O + NAD + beta-Alanopine <-> NADH + Pyruvate + H+ + beta-Alanine  (cytosol)
   Genes: 1599__SBML_DOT?SBML_DOT__peg_._123 or 1599__SBML_DOT?SBML_DOT__peg_._1796

Phenylalanine metabolism
1. acetaldehyde:NAD+ oxidoreductase (CoA-acetylating) (rxn00171_c), EC 1.2.1.10
   NAD + CoA + Acetaldehyde <-> NADH + Acetyl-CoA + H+  (cytosol)
   Genes: 1599__SBML_DOT?SBML_DOT__peg_._1933

Fatty Acid Degradation
1. Acetyl-CoA:acetyl-CoA C-acetyltransferase (rxn00178_c), EC 2.3.1.9
   2 Acetyl-CoA <-> CoA + Acetoacetyl-CoA  (cytosol)
   Genes: 1599__SBML_DOT?SBML_DOT__peg_._1207 or 1599__SBML_DOT?SBML_DOT__peg_._1207
2. primary_alcohol:NAD+ oxidoreductase (rxn05871_c), EC 1.1.1.1, 1.1.1.71
   NAD + 1-Alcohol <-> NADH + H+ + RCHO  (cytosol)
   Genes: 1599__SBML_DOT?SBML_DOT__peg_._1750 or 1599__SBML_DOT?SBML_DOT__peg_._1933 or 1599__SBML_DOT?SBML_DOT__peg_._33 or 1599__SBML_DOT?SBML_DOT__peg_._805

L-proline biosynthesis II (from arginine)
1. L-Citrulline N5-carbamoyldihydrolase (rxn00465_c), EC 3.5.1.20
   H2O + 2 H+ + Citrulline <-> CO2 + NH3 + Ornithine  (cytosol)
   Genes: 1599__SBML_DOT?SBML_DOT__peg_._953

poly(ribitol phosphate) wall teichoic acid biosynthesis I (B. subtilis)
1. UDP-N-acetyl-D-mannosamine:N-acetyl-beta-D-glucosaminyldiphosphoundecaprenol beta-1,4-N-acetylmannosaminyltransferase (rxn03852_c), EC 2.4.1.187
   UDP-N-acetyl-D-mannosamine + Undecaprenyl diphospho N-acetyl-glucosamine <-> UDP + N-Acetyl-beta-D-mannosaminyl-1,4-N-acetyl-D- glucosaminyldiphosphoundecaprenol  (cytosol)
   Genes: 1599__SBML_DOT?SBML_DOT__peg_._577

Steroid biosynthesis
1. rxn07312 (rxn07312_c), EC 2.1.1.41
   S-Adenosyl-L-methionine + Cycloartenol <-> S-Adenosyl-homocysteine + H+ + 24-Methylenecycloartanol  (cytosol)
   Genes: 1599__SBML_DOT?SBML_DOT__peg_._124
2. S-Adenosyl-L-methionine:zymosterol C-methyltransferase (rxn03063_c), EC 2.1.1.41
   S-Adenosyl-L-methionine + Zymosterol <-> S-Adenosyl-homocysteine + H+ + Fecosterol  (cytosol)
   Genes: 1599__SBML_DOT?SBML_DOT__peg_._124

fructan biosynthesis
1. sucrose:sucrose 1'-beta-D-fructosyltransferase (rxn00012_c), EC 2.4.1.99
   2 Sucrose <-> D-Glucose + 1F-beta-D-Fructosylsucrose  (cytosol)
   Genes: 1599__SBML_DOT?SBML_DOT__peg_._578

glycerol degradation I
1. glycerol transport in/out via diffusion reversible (rxn05581_c)
   Glycerol [cytosol] <-> Glycerol [extracellular]
   Genes: 1599__SBML_DOT?SBML_DOT__peg_._1532 or 1599__SBML_DOT?SBML_DOT__peg_._450 or 1599__SBML_DOT?SBML_DOT__peg_._682

citrate lyase activation
1. ATP:3'-dephospho-CoA 5-triphosphoribosyltransferase (rxn09320_c), EC 2.4.2.52, 2.7.8.25
   ATP + Dephospho-CoA <-> Adenine + 2'-(5''-triphosphoribosyl)-3'-dephospho-CoA  (cytosol)
   Genes: 1599__SBML_DOT?SBML_DOT__peg_._542

Clavulanic acid biosynthesis
1. rxn03762 (rxn03762_c), EC 2.5.1.66
   L-Arginine + Glyceraldehyde3-phosphate <-> Phosphate + H+ + L-N2-(2-Carboxyethyl)arginine  (cytosol)
   Genes: 1599__SBML_DOT?SBML_DOT__peg_._1829 or 1599__SBML_DOT?SBML_DOT__peg_._552

Riboflavin metabolism
1. ATP:riboflavin 5'-phosphotransferase (rxn00392_c), EC 2.7.1.26
   ATP + Riboflavin <-> ADP + FMN + H+  (cytosol)
   Genes: 1599__SBML_DOT?SBML_DOT__peg_._402 and 1599__SBML_DOT?SBML_DOT__peg_._402
2. ATP:FMN adenylyltransferase (rxn00122_c), EC 2.7.7.2
   ATP + FMN -> PPi + FAD  (cytosol)
   Genes: 1599__SBML_DOT?SBML_DOT__peg_._402 and 1599__SBML_DOT?SBML_DOT__peg_._402

Carbon fixation in photosynthetic organisms
1. Sedoheptulose 1,7-bisphosphate D-glyceraldehyde-3-phosphate-lyase (rxn01334_c), EC 4.1.2.-, 4.1.2.13
   Sedoheptulose 1,7-bisphosphate <-> Glycerone-phosphate + D-Erythrose4-phosphate  (cytosol)
   Genes: 1599__SBML_DOT?SBML_DOT__peg_._621
2. D-fructose-6-phosphate D-erythrose-4-phosphate-lyase (adding phosphate; acetyl-phosphate-forming) (rxn00548_c), EC 4.1.2.22
   Phosphate + D-fructose-6-phosphate -> H2O + Acetylphosphate + D-Erythrose4-phosphate  (cytosol)
   Genes: 1599__SBML_DOT?SBML_DOT__peg_._851

Synthesis and degradation of ketone bodies
1. acetyl-CoA:acetoacetyl-CoA C-acetyltransferase (thioester-hydrolysing, carboxymethyl-forming) (rxn01454_c), EC 2.3.3.10, 4.1.3.5
   H2O + Acetyl-CoA + Acetoacetyl-CoA -> CoA + H+ + HMG-CoA  (cytosol)
   Genes: 1599__SBML_DOT?SBML_DOT__peg_._1205

Ether lipid metabolism
1. rxn07261 (rxn07261_c), EC 2.7.8.1
   CMP + 2 H+ + Plasmenylethanolamine <-> CDPethanolamine + 1-Alkenyl-2-acylglycerol  (cytosol)
   Genes: 1599__SBML_DOT?SBML_DOT__peg_._1430
2. CDPethanolamine:1-alkyl-2-acylglycerol ethanolaminephosphotransferase (rxn07100_c), EC 2.7.8.1
   CDPethanolamine + 1-Alkyl-2-acylglycerol <-> CMP + 2 H+ + 1-Alkyl-2-acylglycerophosphoethanolamine  (cytosol)
   Genes: 1599__SBML_DOT?SBML_DOT__peg_._1430

Cyanoamino acid metabolism
1. formamide hydro-lyase (cyanide-forming) (rxn01023_c), EC 2.7.1.59, 4.2.1.66, 5.1.3.8
   Formamide <-> H2O + HCN  (cytosol)
   Genes: 1599__SBML_DOT?SBML_DOT__peg_._1407
2. (Z)-phenylacetaldehyde-oxime hydro-lyase (rxn07454_c), EC 4.99.1.7
   (Z)-Phenylacetaldehyde oxime <-> H2O + Benzyl cyanide  (cytosol)
   Genes: 1599__SBML_DOT?SBML_DOT__peg_._1843

Lipoic acid metabolism
1. ATP:lipoate adenylyltransferase (rxn07584_c), EC 2.7.7.63
   ATP + Lipoate <-> PPi + Lipoyl-AMP  (cytosol)
   Genes: 1599__SBML_DOT?SBML_DOT__peg_._45

succinoglycan biosynthesis
1. UDP galactose:undecaprenyl-phosphate galactose phosphotransferase (rxn01119_c), EC 2.7.8.6
   UDP-galactose + Undecaprenylphosphate <-> UMP + alpha-D-Galactosyl-diphosphoundecaprenol  (cytosol)
   Genes: 1599__SBML_DOT?SBML_DOT__peg_._1239

superoxide radicals degradation
1. Superoxide:superoxide oxidoreductase (rxn00206_c), EC 1.15.1.1
   2 H+ + 2 O2- -> O2 + H2O2  (cytosol)
   Genes: 1599__SBML_DOT?SBML_DOT__peg_._5

superpathway of chorismate metabolism
1. GTP 7,8-8,9-dihydrolase (rxn00299_c), EC 3.5.4.16
   H2O + GTP -> Formate + H+ + 7,8-Dihydroneopterin 3'-triphosphate  (cytosol)
   Genes: 1599__SBML_DOT?SBML_DOT__peg_._1089 or (1599__SBML_DOT?SBML_DOT__peg_._1347 or 1599__SBML_DOT?SBML_DOT__peg_._1784)
2. 1,4-dihydroxy-2-naphthoate octaprenyltransferase (rxn08333_c), EC 2.5.1.74
   1-4-Dihydroxy-2-naphthoate + Farnesylfarnesylgeraniol -> CO2 + PPi + 2-Demethylmenaquinol 8  (cytosol)

Lysine degradation
1. 6-Amino-2-oxohexanoate cyclation (rxn02916_c)
   2-Oxo-6-aminocaproate -> H2O + H+ + delta1-Piperideine-2-carboxylate  (cytosol)
2. N2-(D-1-carboxylethyl)-L-lysine:NADP+ oxidoreductase (L-lysine-forming) (rxn00314_c), EC 1.5.1.16
   H2O + NADP + Lysopine <-> NADPH + Pyruvate + L-Lysine + H+  (cytosol)
   Genes: 1599__SBML_DOT?SBML_DOT__peg_._828

Chloroalkane and chloroalkene degradation
1. trans-3-Chloro-2-propene-1-ol:NAD+ oxidoreductase (rxn14054_c), EC 1.1.1.1
   NAD + trans-3-Chloro-2-propene-1-ol <-> NADH + H+ + 3-Chloroallyl aldehyde  (cytosol)
   Genes: 1599__SBML_DOT?SBML_DOT__peg_._1750 or 1599__SBML_DOT?SBML_DOT__peg_._1933 or 1599__SBML_DOT?SBML_DOT__peg_._33 or 1599__SBML_DOT?SBML_DOT__peg_._805
2. cis-3-Chloro-2-propene-1-ol:NAD+ oxidoreductase (rxn14089_c), EC 1.1.1.1
   NAD + cis-3-Chloro-2-propene-1-ol <-> NADH + H+ + cis-3-Chloroallyl aldehyde  (cytosol)
   Genes: 1599__SBML_DOT?SBML_DOT__peg_._1750 or 1599__SBML_DOT?SBML_DOT__peg_._1933 or 1599__SBML_DOT?SBML_DOT__peg_._33 or 1599__SBML_DOT?SBML_DOT__peg_._805

Aminobenzoate degradation
1. rxn03721 (rxn03721_c), EC 3.1.8.1
   H2O + DNTP <-> H+ + PNP + DETP  (cytosol)
   Genes: 1599__SBML_DOT?SBML_DOT__peg_._1795
2. rxn03837 (rxn03837_c), EC 3.1.8.1
   H2O + Paraoxon <-> H+ + PNP + Diethylphosphoric acid  (cytosol)
   Genes: 1599__SBML_DOT?SBML_DOT__peg_._1795

Flavone and flavonol biosynthesis
1. S-Adenosyl-L-methionine:5,7,4'-trihydroxyflavone 4'-O-methyltransferase (rxn02548_c), EC 2.1.1.75
   S-Adenosyl-L-methionine + Apigenin <-> S-Adenosyl-homocysteine + H+ + Acacetin  (cytosol)
   Genes: 1599__SBML_DOT?SBML_DOT__peg_._1308

rubber biosynthesis
1. Farnesyl diphosphate:Isopentenyl diphosphate farnesyl cistransferase (rxn03843_c), EC 2.5.1.-
   Isopentenyldiphosphate + Farnesyldiphosphate -> PPi + H+ + trans,trans,cis-Geranylgeranyl diphosphate  (cytosol)
   Genes: 1599__SBML_DOT?SBML_DOT__peg_._381

Nitrogen metabolism
1. nitrite:NADP+ oxidoreductase (rxn00572_c), EC 1.7.1.2, 1.7.1.3
   H2O + NADP + Nitrite <-> NADPH + H+ + Nitrate  (cytosol)
   Genes: 1599__SBML_DOT?SBML_DOT__peg_._739

sophoraflavanone G biosynthesis
1. dimethylallyl-diphosphate:leachianone-G 2''-dimethylallyltransferase (rxn14090_c), EC 2.5.1.71
   DMAPP + Leachianone G <-> PPi + H+ + Sophoraflavanone G  (cytosol)
   Genes: 1599__SBML_DOT?SBML_DOT__peg_._318

Naphthalene degradation
1. (2-naphthyl)methanol:NAD+ oxidoreductase (rxn04736_c), EC 1.1.1.1
   NAD + (2-Naphthyl)methanol <-> NADH + H+ + 2-Naphthaldehyde  (cytosol)
   Genes: 1599__SBML_DOT?SBML_DOT__peg_._1750 or 1599__SBML_DOT?SBML_DOT__peg_._1933 or 1599__SBML_DOT?SBML_DOT__peg_._33 or 1599__SBML_DOT?SBML_DOT__peg_._805
2. 1-hydroxymethylnaphthalene:NAD+ oxidoreductase (rxn04726_c), EC 1.1.1.1
   NAD + 1-Naphthalenemethanol <-> NADH + H+ + 1-Naphthaldehyde  (cytosol)
   Genes: 1599__SBML_DOT?SBML_DOT__peg_._1750 or 1599__SBML_DOT?SBML_DOT__peg_._1933 or 1599__SBML_DOT?SBML_DOT__peg_._33 or 1599__SBML_DOT?SBML_DOT__peg_._805

heterolactic fermentation
1. rxn11040 (rxn11040_c), EC 1.1.1.343, 1.1.1.44
   NAD + 6-Phospho-D-gluconate <-> NADH + CO2 + D-Ribulose5-phosphate  (cytosol)
   Genes: 1599__SBML_DOT?SBML_DOT__peg_._259 or 1599__SBML_DOT?SBML_DOT__peg_._844

ATP biosynthesis
1. F(1)-ATPase (rxn10042_c), EC 3.6.3.14, 7.1.2.2
   ADP [cytosol] + Phosphate [cytosol] + 4 H+ [extracellular] <-> H2O [cytosol] + ATP [cytosol] + 3 H+ [cytosol]
   Genes: 1599__SBML_DOT?SBML_DOT__peg_._546 and 1599__SBML_DOT?SBML_DOT__peg_._547 and 1599__SBML_DOT?SBML_DOT__peg_._548 and 1599__SBML_DOT?SBML_DOT__peg_._549 and 1599__SBML_DOT?SBML_DOT__peg_._550

D-Alanine metabolism
1. alanine racemase (rxn00283_c), EC 5.1.1.1
   L-Alanine <-> D-Alanine  (cytosol)
   Genes: 1599__SBML_DOT?SBML_DOT__peg_._1843 or 1599__SBML_DOT?SBML_DOT__peg_._1358
2. D-AlanineD-Alanine ligase (ADP-forming) (rxn00851_c), EC 6.3.2.4
   ATP + 2 D-Alanine -> ADP + Phosphate + H+ + Ala-Ala  (cytosol)

Lipopolysaccharide biosynthesis
1. CTP:3-deoxy-D-manno-octulosonate cytidylyltransferase (rxn02405_c), EC 2.7.7.38
   CTP + KDO -> PPi + H+ + CMP-KDO  (cytosol)
   Genes: 1599__SBML_DOT?SBML_DOT__peg_._382

superpathway of methylglyoxal degradation
1. D-lactate dehydrogenase (rxn08783_c), EC 1.1.-.-, 1.1.2.4, 1.1.5.-
   D-Lactate + Ubiquinone-8 -> Pyruvate + Ubiquinol-8  (cytosol)
   Genes: 1599__SBML_DOT?SBML_DOT__peg_._391

aerobic respiration I (cytochrome c)
1. dihydronicotinamide adenine dinucleotide-coenzyme Q reductase (rxn08975_c), EC 1.6.5.2, 1.6.5.3, 1.6.5.9
   NADH + H+ + Ubiquinone-8 -> NAD + Ubiquinol-8  (cytosol)
   Genes: 1599__SBML_DOT?SBML_DOT__peg_._1868 or 1599__SBML_DOT?SBML_DOT__peg_._935

lactose degradation II
1. 3-Ketolactose galactohydrolase (rxn03273_c), EC 3.2.1.23
   H2O + 3-Ketolactose <-> beta-D-Glucose + 3-Keto-beta-D-galactose  (cytosol)
   Genes: 1599__SBML_DOT?SBML_DOT__peg_._1013

Carotenoid biosynthesis
1. violaxanthin-neoxanthin isomerase (epoxide-opening) (rxn04757_c), EC 5.3.99.9
   Violaxanthin <-> Neoxanthin  (cytosol)
   Genes: 1599__SBML_DOT?SBML_DOT__peg_._1359 or 1599__SBML_DOT?SBML_DOT__peg_._975
2. violaxanthin-neoxanthin isomerase (epoxide-opening) (rxn04760_c), EC 5.3.99.9
   9'-cis-Neoxanthin <-> 9-cis-Violaxanthin  (cytosol)
   Genes: 1599__SBML_DOT?SBML_DOT__peg_._1359 or 1599__SBML_DOT?SBML_DOT__peg_._975

Metabolism of xenobiotics by cytochrome P450
1. Trichloroethanol:NAD+ oxidoreductase (rxn04908_c), EC 1.1.1.1
   NADH + H+ + Chloral hydrate <-> H2O + NAD + Trichloroethanol  (cytosol)
   Genes: 1599__SBML_DOT?SBML_DOT__peg_._1750 or 1599__SBML_DOT?SBML_DOT__peg_._1933 or 1599__SBML_DOT?SBML_DOT__peg_._33 or 1599__SBML_DOT?SBML_DOT__peg_._805

Glycosphingolipid biosynthesis - ganglio series
1. CMP-N-acetylneuraminate:alpha-N-acetylneuraminyl-2,3-beta-D-galactoside alpha-2,8-N-acetylneuraminyltransferase (rxn06735_c), EC 2.4.99.8
   CMP-N-acetylneuraminate + GM3 <-> CMP + H+ + GD3  (cytosol)
   Genes: 1599__SBML_DOT?SBML_DOT__peg_._1506
2. D-Galactosyl-N-acetyl-D-galactosaminyl-(N-acetylneuraminyl)-D- galactosyl-D-glucosylceramide galactohydrolase (rxn11612_c), EC 3.2.1.23
   H2O + GM1 <-> Galactose + GM2  (cytosol)
   Genes: 1599__SBML_DOT?SBML_DOT__peg_._1013

Benzoate degradation
1. 4-Carboxymuconolactone carboxy-lyase (rxn02483_c), EC 4.1.1.44
   H+ + 4-Carboxymuconolactone -> CO2 + 3-oxoadipate-enol-lactone  (cytosol)
   Genes: 1599__SBML_DOT?SBML_DOT__peg_._435
2. 4-hydroxybenzoate,NADPH:oxygen oxidoreductase (1-hydroxylating, decarboxylating) (rxn00963_c), EC 1.14.13.64
   H2O + NADP + CO2 + Quinol -> NADPH + O2 + 2 H+ + 4-Hydroxybenzoate  (cytosol)

Zeatin biosynthesis
1. 2-Isopentenyl-diphosphate:ATP delta2-isopentenyltransferase (rxn07841_c), EC 2.5.1.-, 2.5.1.112
   ATP + DMAPP <-> PPi + H+ + Isopentenyl-ATP  (cytosol)
   Genes: 1599__SBML_DOT?SBML_DOT__peg_._1091
2. 2-Isopentenyl-diphosphate:ADP delta2-isopentenyltransferase (rxn07842_c), EC 2.5.1.-, 2.5.1.112
   ADP + DMAPP <-> PPi + H+ + Isopentenyl-ADP  (cytosol)
   Genes: 1599__SBML_DOT?SBML_DOT__peg_._1091

Drug metabolism - other enzymes
1. 5-fluorouridine monophosphate:diphosphate phospho-alpha-D-ribosyl-transferase (rxn11759_c), EC 2.4.2.10
   PRPP + 5-FU <-> PPi + 5-Fluorouridine monophosphate  (cytosol)
   Genes: 1599__SBML_DOT?SBML_DOT__peg_._1524
2. 5'-deoxy-5-fluorocytidine aminohydrolase (rxn11749_c), EC 3.5.4.5
   H2O + H+ + 5'-Deoxy-5-fluorocytidine <-> NH3 + Doxifluridine  (cytosol)
   Genes: 1599__SBML_DOT?SBML_DOT__peg_._1509

C5-Branched dibasic acid metabolism
1. methyloxaloacetate carboxy-lyase (2-oxobutanoate-forming) (rxn00736_c), EC 4.1.1.3
   CO2 + 2-Oxobutyrate <-> H+ + Methyloxaloacetate  (cytosol)
   Genes: 1599__SBML_DOT?SBML_DOT__peg_._16

Tyrosine metabolism
1. 4-Hydroxyphenylpyruvate:oxygen oxidoreductase (decarboxylating) (rxn00033_c), EC 1.2.3.13
   O2 + 2 p-hydroxyphenylpyruvate <-> 2 CO2 + 2 4-Hydroxyphenylacetate  (cytosol)
   Genes: 1599__SBML_DOT?SBML_DOT__peg_._1700 or 1599__SBML_DOT?SBML_DOT__peg_._437
2. 3,4-Dihydroxyphenylethyleneglycol:NAD+ oxidoreductase (rxn03333_c), EC 1.1.1.1
   NAD + 3,4-Dihydroxyphenylethyleneglycol <-> NADH + H+ + 3,4-Dihydroxymandelaldehyde  (cytosol)
   Genes: 1599__SBML_DOT?SBML_DOT__peg_._1750 or 1599__SBML_DOT?SBML_DOT__peg_._1933 or 1599__SBML_DOT?SBML_DOT__peg_._33 or 1599__SBML_DOT?SBML_DOT__peg_._805

sedoheptulose bisphosphate bypass
1. ATP:Sedoheptulose 7-phosphate 1-phosphotransferase (rxn01343_c), EC 2.7.1.11
   ATP + Sedoheptulose7-phosphate <-> ADP + H+ + Sedoheptulose 1,7-bisphosphate  (cytosol)
   Genes: 1599__SBML_DOT?SBML_DOT__peg_._155 or 1599__SBML_DOT?SBML_DOT__peg_._1679

pentose phosphate pathway (oxidative branch) I
1. D-glucose-6-phosphate:NADP+ 1-oxidoreductase (rxn00604_c), EC 1.1.1.363, 1.1.1.49
   NADP + D-glucose-6-phosphate <-> NADPH + H+ + 6-phospho-D-glucono-1-5-lactone  (cytosol)
   Genes: 1599__SBML_DOT?SBML_DOT__peg_._1935

Monoterpenoid biosynthesis
1. geranyl-diphosphate diphosphate-lyase [(3R)-linalool-forming] (rxn07448_c), EC 4.2.3.26
   H2O + Geranyldiphosphate <-> PPi + H+ + Linalool  (cytosol)
   Genes: 1599__SBML_DOT?SBML_DOT__peg_._518

superpathway of pentose and pentitol degradation
1. D-Arabinonate hydro-lyase (rxn02172_c), EC 4.2.1.5
   D-Arabinonate <-> H2O + 2-Dehydro-3-deoxy-D-xylonate  (cytosol)
   Genes: 1599__SBML_DOT?SBML_DOT__peg_._906

L-leucine degradation I
1. 4-methyl-2-oxopentanoate:NAD+ oxidoreductase (CoA-mehtylpropanoylating) (rxn01207_c), EC 1.2.1.25
   NAD + CoA + 4MOP -> NADH + CO2 + Isovaleryl-CoA  (cytosol)

glycine betaine biosynthesis IV (from glycine)
1. S-adenosyl-L-methionine:sarcosine N-methyltransferase (rxn05010_c), EC 2.1.1.-, 2.1.1.156, 2.1.1.157
   S-Adenosyl-homocysteine + H+ + Dimethylglycine -> S-Adenosyl-L-methionine + Sarcosine  (cytosol)

enterobacterial common antigen biosynthesis
1. UDP-N-acetyl-D-glucosamine:undecaprenyl-phosphate N-acetyl-D-glucosamine phosphotransferase (rxn08040_c), EC 2.7.8.33
   UDP-N-acetylglucosamine + Undecaprenylphosphate -> UMP + Undecaprenyl diphospho N-acetyl-glucosamine  (cytosol)